AGORA2 Enterococcus faecalis ATCC 10100: Phenylalanine metabolism
Organism: Enterococcus faecalis ATCC 10100
13 reactions and 16 genes.

reaction | equation | compartment | EC | gene rule | PMID
3-deoxy-D-arabino-heptulosonate 7-phosphate synthetase | D-Erythrose 4-phosphate + Water + Phosphoenolpyruvate → 2-Dehydro-3-deoxy-D-arabino-heptonate 7-phosphate + hydrogenphosphate | cytosol | 4.1.2.15 | unknown gene and WOW_RS10975 and unknown gene | -
3-dehydroquinate synthase | 2-Dehydro-3-deoxy-D-arabino-heptonate 7-phosphate → 3-Dehydroquinate + hydrogenphosphate | cytosol | 4.2.3.4 | WP_002365657.1 or WOW_RS10980 | -
3-dehydroquinate dehydratase, irreversible | 3-Dehydroquinate → 3-Dehydroshikimate + Water | cytosol | 4.2.1.10 | WOW_RS11770 | -
shikimate dehydrogenase | 3-Dehydroshikimate + proton + Nicotinamide adenine dinucleotide phosphate - reduced ⇌ Nicotinamide adenine dinucleotide phosphate + Shikimate | cytosol | 1.1.1.25 | WOW_RS10970 or WP_002357585.1 | -
shikimate kinase | ATP + Shikimate → ADP + proton + Shikimate 5-phosphate | cytosol | 2.7.1.71 | 1169312.3.1500_1.peg | -
3-phosphoshikimate 1-carboxyvinyltransferase | Phosphoenolpyruvate + Shikimate 5-phosphate ⇌ 5-O-(1-Carboxyvinyl)-3-phosphoshikimate + hydrogenphosphate | cytosol | 2.5.1.19 | 1169312.3.1499.peg | -
chorismate synthase | 5-O-(1-Carboxyvinyl)-3-phosphoshikimate → chorismate + hydrogenphosphate | cytosol | 4.2.3.5 | 1169312.3.1497.peg | -
chorismate mutase | chorismate → Prephenate | cytosol | 5.4.99.5 | 1169312.3.245_10.peg or 1169312.3.2585_10.peg | -
L-arogenate:2-oxoglutarate aminotransferase | L-Arogenate + Oxaloacetate ⇌ L-aspartate + Prephenate | cytosol | 2.6.1.57 | 1169312.3.152_21.peg or 1169312.3.2055_21.peg or 1169312.3.840_21.peg | -
prephenate dehydratase | proton + Prephenate → Carbon dioxide + Water + keto-phenylpyruvate | cytosol | 4.2.1.51 | 1169312.3.1501_13.peg | -
Phenylalanine Transaminase | 2-Oxoglutarate + L-phenylalanine ⇌ L-glutamate + keto-phenylpyruvate | cytosol | 2.6.1.1, 2.6.1.42, 2.6.1.5, 2.6.1.57, 2.6.1.58, 2.6.1.9 | 1169312.3.152_21.peg or 1169312.3.2055_21.peg or 1169312.3.840_21.peg | -
Phenylpyruvate decarboxylase | proton + keto-phenylpyruvate → Carbon dioxide + phenylacetaldehyde | cytosol | - | WP_002355939.1 | -
phenylacrylic acid decarboxylase | trans-4-coumarate + proton ⇌ 4-Vinylphenol + Carbon dioxide | cytosol | - | WP_002355939.1 | -